Cardiolipin Biosynthesis CL(18:1(9Z)/18:0/18:1(9Z)/22:5(7Z,10Z,13Z,16Z,19Z)) (SMP0079158, PW080174)

Organism: Bos taurus
Category: Metabolic

Description
Cardiolipin (CL) is an important component of the inner mitochondrial membrane where it constitutes about 20% of the total lipid composition. It is essential for the optimal function of numerous enzymes that are involved in mitochondrial energy metabolism. (Wikipedia) Cardiolipin biosynthesis occurs mainly in the mitochondria, but there also exists an alternative synthesis route for CDP-diacylglycerol that takes place in the endoplasmic reticulum. This second route may supplement this pathway. All membrane-localized enzymes are coloured dark green in the image. First, dihydroxyacetone phosphate (or glycerone phosphate) from glycolysis is used by the cytosolic enzyme glycerol-3-phosphate dehydrogenase [NAD(+)] to synthesize sn-glycerol 3-phosphate. Second, the mitochondrial outer membrane enzyme glycerol-3-phosphate acyltransferase esterifies an acyl-group to the sn-1 position of sn-glycerol 3-phosphate to form 1-acyl-sn-glycerol 3-phosphate (lysophosphatidic acid or LPA). Third, the enzyme 1-acyl-sn-glycerol-3-phosphate acyltransferase converts LPA into phosphatidic acid (PA or 1,2-diacyl-sn-glycerol 3-phosphate) by esterifying an acyl-group to the sn-2 position of the glycerol backbone. PA is then transferred to the inner mitochondrial membrane to continue cardiolipin synthesis. Fourth, magnesium-dependent phosphatidate cytidylyltransferase catalyzes the conversion of PA into CDP-diacylglycerol. Fifth, CDP-diacylglycerol--glycerol-3-phosphate 3-phosphatidyltransferase synthesizes phosphatidylglycerophosphate (PGP). Sixth, phosphatidylglycerophosphatase and protein-tyrosine phosphatase dephosphorylates PGP to form phosphatidylglycerol (PG). Last, cardiolipin synthase catalyzes the synthesis of cardiolipin by transferring a phosphatidyl group from a second CDP-diacylglycerol to PG. It requires a divalent metal cation cofactor.

Proteins
Glycerol-3-phosphate dehydrogenase [NAD(+)], cytoplasmic (GPD1, Q5EA88); Phosphatidate cytidylyltransferase 2 (CDS2, A0JNC1); Dihydroxyacetone phosphate acyltransferase (GNPAT, A4IF87); CDP-diacylglycerol--glycerol-3-phosphate 3-phosphatidyltransferase, mitochondrial (PGS1, Q2KJ28); CRLS1 protein (CRLS1, A5PJS7); Protein tyrosine phosphatase, mitochondrial 1 (PTPMT1, Q2NKZ7); 1-acyl-sn-glycerol-3-phosphate acyltransferase delta (AGPAT4, Q5E9R2)

Metabolites
CDP-DG(18:1(9Z)/18:0); CDP-DG(18:1(9Z)/22:5(7Z,10Z,13Z,16Z,19Z)); CL(18:1(9Z)/18:0/18:1(9Z)/22:5(7Z,10Z,13Z,16Z,19Z)); Coenzyme A; Cytidine monophosphate; Cytidine triphosphate; Dihydroxyacetone phosphate; Glycerol 3-phosphate; Hydrogen Ion; LPA(18:1(9Z)/0:0); NAD; NADH; Oleoyl-CoA; PA(18:1(9Z)/18:0); PG(18:1(9Z)/18:0); PGP(18:1(9Z)/18:0); Phosphate; Pyrophosphate; Stearoyl-CoA; Water

Reactions
1. NADH + Dihydroxyacetone phosphate + Hydrogen Ion => NAD + Glycerol 3-phosphate; catalyst: Glycerol-3-phosphate dehydrogenase [NAD(+)], cytoplasmic (GPD1)
2. Oleoyl-CoA + Glycerol 3-phosphate => Coenzyme A + LPA(18:1(9Z)/0:0); catalyst: Dihydroxyacetone phosphate acyltransferase (GNPAT)
3. LPA(18:1(9Z)/0:0) + Stearoyl-CoA => Coenzyme A + PA(18:1(9Z)/18:0); catalyst: 1-acyl-sn-glycerol-3-phosphate acyltransferase delta (AGPAT4)
4. Transport: PA(18:1(9Z)/18:0) [Mitochondrial Outer Membrane] => PA(18:1(9Z)/18:0) [Mitochondrial Inner Membrane]
5. Cytidine triphosphate + PA(18:1(9Z)/18:0) => CDP-DG(18:1(9Z)/18:0) + Pyrophosphate; catalyst: Phosphatidate cytidylyltransferase 2 (CDS2); EC 2.7.7.41
6. CDP-DG(18:1(9Z)/18:0) + Glycerol 3-phosphate => Cytidine monophosphate + PGP(18:1(9Z)/18:0); catalyst: CDP-diacylglycerol--glycerol-3-phosphate 3-phosphatidyltransferase, mitochondrial (PGS1); EC 2.7.8.5
7. Water + PGP(18:1(9Z)/18:0) => PG(18:1(9Z)/18:0) + Phosphate; catalyst: Protein tyrosine phosphatase, mitochondrial 1 (PTPMT1)
8. CDP-DG(18:1(9Z)/22:5(7Z,10Z,13Z,16Z,19Z)) + PG(18:1(9Z)/18:0) => Cytidine monophosphate + CL(18:1(9Z)/18:0/18:1(9Z)/22:5(7Z,10Z,13Z,16Z,19Z)); catalyst: CRLS1 protein (CRLS1)

Linked pathways
Glycolysis via Dihydroxyacetone phosphate